Organism: Bos taurus
Category: Metabolic

Summary
A triglyceride (TG, triacylglycerol, TAG, or triacylglyceride) is an ester derived from glycerol and three fatty acids. Triglycerides are the main constituents of body fat in humans and other animals, as well as vegetable fat. They are also present in the blood to enable the bidirectional transference of adipose fat and blood glucose from the liver, and are a major component of human skin oils (Wikipedia). De novo biosynthesis of triglycerides is also known as the phosphatidic acid pathway, and it is mainly associated with the liver and adipose tissue. All membrane-localized enzymes are coloured dark green in the image. First, dihydroxyacetone phosphate (or glycerone phosphate) from glycolysis is used by the cytosolic enzyme glycerol-3-phosphate dehydrogenase [NAD(+)] to synthesize sn-glycerol 3-phosphate. Second, the mitochondrial outer membrane enzyme glycerol-3-phosphate acyltransferase esterifies an acyl-group to the sn-1 position of sn-glycerol 3-phosphate to form 1-acyl-sn-glycerol 3-phosphate (lysophosphatidic acid or LPA). The next three steps are localized to the endoplasmic reticulum membrane. The enzyme 1-acyl-sn-glycerol-3-phosphate acyltransferase converts LPA into phosphatidic acid (1,2-diacyl-sn-glycerol 3-phosphate) by esterifying an acyl-group to the sn-2 position of the glycerol backbone. Next, magnesium-dependent phosphatidate phosphatase catalyzes the conversion of phosphatidic acid into diacylglycerol. Last, the enzyme diacylglycerol O-acyltransferase synthesizes triacylglycerol from diacylglycerol and a fatty acyl-CoA.

Reactions and transport
1. NADH + Dihydroxyacetone phosphate + Hydrogen Ion => NAD + Glycerol 3-phosphate; enzyme: Glycerol-3-phosphate dehydrogenase [NAD(+)], cytoplasmic (GPD1)
2. Eicosanoyl-CoA + Glycerol 3-phosphate => Coenzyme A + LPA(20:0/0:0); enzyme: Dihydroxyacetone phosphate acyltransferase (GNPAT)
3. Transport: LPA(20:0/0:0) [Mitochondrial Outer Membrane] => LPA(20:0/0:0) [Endoplasmic Reticulum Membrane]
4. LPA(20:0/0:0) + Isoheneicosanoyl-CoA => Coenzyme A + PA(20:0/i-21:0); enzyme: 1-acyl-sn-glycerol-3-phosphate acyltransferase alpha (AGPAT1)
5. Water + PA(20:0/i-21:0) => DG(20:0/i-21:0/0:0) + Phosphate; enzyme: Lipin 1 (LPIN1)
6. Isoheneicosanoyl-CoA + DG(20:0/i-21:0/0:0) => Coenzyme A + TG(20:0/i-21:0/i-21:0); enzyme: Diacylglycerol O-acyltransferase 1 (DGAT1)

Linked pathways
Glycolysis via Dihydroxyacetone phosphate

Proteins
Glycerol-3-phosphate dehydrogenase [NAD(+)], cytoplasmic (GPD1, Q5EA88); Dihydroxyacetone phosphate acyltransferase (GNPAT, A4IF87); Lipin 1 (LPIN1, E1BPE8); Diacylglycerol O-acyltransferase 1 (DGAT1, Q8MK44); 1-acyl-sn-glycerol-3-phosphate acyltransferase alpha (AGPAT1, Q95JH2)

Metabolites
Coenzyme A; DG(20:0/i-21:0/0:0); Dihydroxyacetone phosphate; Eicosanoyl-CoA; Glycerol 3-phosphate; Hydrogen Ion; Isoheneicosanoyl-CoA; LPA(20:0/0:0); NAD; NADH; PA(20:0/i-21:0); Phosphate; TG(20:0/i-21:0/i-21:0); Water

Pathway: De Novo Triacylglycerol Biosynthesis TG(20:0/i-21:0/i-21:0) (SMP0109431, PW110474)